# 2-Oxocarboxylic acid metabolism - Pigmentiphaga sp. H8
KEGG pathway pig01210
Organism: Pigmentiphaga sp. H8 (Prokaryotes > Bacteria > Betaproteobacteria > Pigmentiphaga)
Projected from a reference pathway through KEGG orthologs, so not all of it need apply to this organism.
Class: Pathway map

[Valine/isoleucine biosynthesis, pyruvate => valine / 2-oxobutanoate => isoleucine (module M00019, complete in this genome)]
1) Pyruvate => (S)-2-Acetolactate. (S)-2-Acetolactate + CO2 <=> 2 Pyruvate (R00226, EC 2.2.1.6). Catalysed by acetolactate synthase I/II/III large subunit: EGT29_01830, EGT29_02060, EGT29_02155, EGT29_02370, EGT29_03280, EGT29_05175, EGT29_06195, EGT29_10180, EGT29_13735, EGT29_15735, EGT29_16765, EGT29_16775, EGT29_17220, EGT29_19435, EGT29_23165, EGT29_23765, EGT29_23835, EGT29_24115, EGT29_25040, EGT29_26350; acetolactate synthase I/III small subunit: ilvN (EGT29_17215).
2) (S)-2-Acetolactate <=> 3-Hydroxy-3-methyl-2-oxobutanoic acid (R05071, EC 1.1.1.86). Catalysed by ketol-acid reductoisomerase: ilvC (EGT29_17210).
3) 3-Hydroxy-3-methyl-2-oxobutanoic acid => (R)-2,3-Dihydroxy-3-methylbutanoate. (R)-2,3-Dihydroxy-3-methylbutanoate + NADP+ <=> 3-Hydroxy-3-methyl-2-oxobutanoic acid + NADPH + H+ (R04440, EC 1.1.1.86). Catalysed by ketol-acid reductoisomerase: ilvC.
* Alternative to steps 2-3: (S)-2-Acetolactate => (R)-2,3-Dihydroxy-3-methylbutanoate. (R)-2,3-Dihydroxy-3-methylbutanoate + NADP+ <=> (S)-2-Acetolactate + NADPH + H+ (R04439, EC 1.1.1.86). Catalysed by ketol-acid reductoisomerase: ilvC.
4) (R)-2,3-Dihydroxy-3-methylbutanoate => 3-Methyl-2-oxobutanoic acid. (R)-2,3-Dihydroxy-3-methylbutanoate <=> 3-Methyl-2-oxobutanoic acid + H2O (R04441, EC 4.2.1.9). Catalysed by dihydroxy-acid dehydratase: EGT29_11685, EGT29_13915, ilvD (EGT29_24450).
5) 3-Methyl-2-oxobutanoic acid <=> L-Valine. L-Valine + 2-Oxoglutarate <=> 3-Methyl-2-oxobutanoic acid + L-Glutamate (R01214, EC 2.6.1.42). Catalysed by branched-chain amino acid aminotransferase: EGT29_06220, EGT29_28150.
6) New starting compound: 2-Oxobutanoate => (S)-2-Aceto-2-hydroxybutanoate. Pyruvate + 2-Oxobutanoate <=> (S)-2-Aceto-2-hydroxybutanoate + CO2 (R08648, EC 2.2.1.6). Catalysed by acetolactate synthase I/II/III large subunit: EGT29_01830, EGT29_02060, EGT29_02155, EGT29_02370, EGT29_03280, EGT29_05175, EGT29_06195, EGT29_10180, EGT29_13735, EGT29_15735, EGT29_16765, EGT29_16775, EGT29_17220, EGT29_19435, EGT29_23165, EGT29_23765, EGT29_23835, EGT29_24115, EGT29_25040, EGT29_26350; acetolactate synthase I/III small subunit: ilvN.
7) (S)-2-Aceto-2-hydroxybutanoate <=> (R)-3-Hydroxy-3-methyl-2-oxopentanoate (R05069, EC 1.1.1.86). Catalysed by ketol-acid reductoisomerase: ilvC.
8) (R)-3-Hydroxy-3-methyl-2-oxopentanoate => (R)-2,3-Dihydroxy-3-methylpentanoate. (R)-2,3-Dihydroxy-3-methylpentanoate + NADP+ <=> (R)-3-Hydroxy-3-methyl-2-oxopentanoate + NADPH + H+ (R05068, EC 1.1.1.86). Catalysed by ketol-acid reductoisomerase: ilvC.
9) (R)-2,3-Dihydroxy-3-methylpentanoate => (S)-3-Methyl-2-oxopentanoic acid. (R)-2,3-Dihydroxy-3-methylpentanoate <=> (S)-3-Methyl-2-oxopentanoic acid + H2O (R05070, EC 4.2.1.9). Catalysed by dihydroxy-acid dehydratase: EGT29_11685, EGT29_13915, ilvD.
10) (S)-3-Methyl-2-oxopentanoic acid <=> L-Isoleucine. L-Isoleucine + 2-Oxoglutarate <=> (S)-3-Methyl-2-oxopentanoic acid + L-Glutamate (R02199, EC 2.6.1.42). Catalysed by branched-chain amino acid aminotransferase: EGT29_06220, EGT29_28150.

[Citrate cycle, first carbon oxidation, oxaloacetate => 2-oxoglutarate (module M00010, complete in this genome)]
1) Oxaloacetate + Acetyl-CoA => Citrate. Citrate + CoA <=> Acetyl-CoA + H2O + Oxaloacetate (R00351, EC 2.3.3.1, 2.3.3.5). Catalysed by citrate synthase: EGT29_00550, EGT29_04430, EGT29_08050, gltA (EGT29_12805), EGT29_13180, EGT29_16810; 2-methylcitrate synthase: EGT29_19655.
2) Citrate => Isocitrate. Citrate <=> cis-Aconitate + H2O (R01325, EC 4.2.1.3). Catalysed by aconitate hydratase 2 / 2-methylisocitrate dehydratase: acnB (EGT29_23740); aconitate hydratase A / 2-methylisocitrate dehydratase: acnA (EGT29_03630), acnA (EGT29_15060). Then: Isocitrate <=> cis-Aconitate + H2O (R01900, EC 4.2.1.3). Catalysed by aconitate hydratase 2 / 2-methylisocitrate dehydratase: acnB; aconitate hydratase A / 2-methylisocitrate dehydratase: acnA. Alternatively: Citrate <=> Isocitrate (R01324, EC 4.2.1.3). Catalysed by aconitate hydratase 2 / 2-methylisocitrate dehydratase: acnB; aconitate hydratase A / 2-methylisocitrate dehydratase: acnA.
3) Isocitrate => 2-Oxoglutarate. Isocitrate + NADP+ <=> Oxalosuccinate + NADPH + H+ (R01899, EC 1.1.1.42). Catalysed by isocitrate dehydrogenase: EGT29_00080, EGT29_17520, EGT29_25865. Then: Oxalosuccinate <=> 2-Oxoglutarate + CO2 (R00268, EC 1.1.1.42). Catalysed by isocitrate dehydrogenase: EGT29_00080, EGT29_17520, EGT29_25865. Alternatively: Isocitrate + NADP+ <=> 2-Oxoglutarate + CO2 + NADPH + H+ (R00267, EC 1.1.1.42). Catalysed by isocitrate dehydrogenase: EGT29_00080, EGT29_17520, EGT29_25865.

[Ornithine biosynthesis, glutamate => ornithine (module M00028, complete in this genome)]
1) L-Glutamate => N-Acetyl-L-glutamate. Acetyl-CoA + L-Glutamate <=> CoA + N-Acetyl-L-glutamate (R00259, EC 2.3.1.1). Catalysed by glutamate N-acetyltransferase / amino-acid N-acetyltransferase: argJ (EGT29_04550); amino-acid N-acetyltransferase: EGT29_16525.
2) N-Acetyl-L-glutamate => N-Acetyl-L-glutamate 5-phosphate. ATP + N-Acetyl-L-glutamate <=> ADP + N-Acetyl-L-glutamate 5-phosphate (R02649, EC 2.7.2.8). Catalysed by acetylglutamate kinase: argB (EGT29_25180).
3) N-Acetyl-L-glutamate 5-phosphate => N-Acetyl-L-glutamate 5-semialdehyde. N-Acetyl-L-glutamate 5-semialdehyde + Orthophosphate + NADP+ <=> N-Acetyl-L-glutamate 5-phosphate + NADPH + H+ (R03443, EC 1.2.1.38). Catalysed by N-acetyl-gamma-glutamyl-phosphate reductase: EGT29_22685.
4) N-Acetyl-L-glutamate 5-semialdehyde => N-Acetylornithine. N-Acetylornithine + 2-Oxoglutarate <=> N-Acetyl-L-glutamate 5-semialdehyde + L-Glutamate (R02283, EC 2.6.1.11). Catalysed by acetylornithine/N-succinyldiaminopimelate aminotransferase: EGT29_07215.
5) N-Acetylornithine => L-Ornithine. N-Acetylornithine + L-Glutamate <=> L-Ornithine + N-Acetyl-L-glutamate (R02282, EC 2.3.1.35). Catalysed by glutamate N-acetyltransferase / amino-acid N-acetyltransferase: argJ.

[Leucine biosynthesis, 2-oxoisovalerate => 2-oxoisocaproate (module M00432, complete in this genome)]
1) 3-Methyl-2-oxobutanoic acid + Acetyl-CoA => alpha-Isopropylmalate. alpha-Isopropylmalate + CoA <=> Acetyl-CoA + 3-Methyl-2-oxobutanoic acid + H2O (R01213, EC 2.3.3.13). Catalysed by 2-isopropylmalate synthase: leuA (EGT29_01205), EGT29_17135.
2) alpha-Isopropylmalate => (2R,3S)-3-Isopropylmalate. alpha-Isopropylmalate <=> 2-Isopropylmaleate + H2O (R03968, EC 4.2.1.33). Catalysed by 3-isopropylmalate/(R)-2-methylmalate dehydratase large subunit: EGT29_00585, leuC (EGT29_01595), EGT29_01955, EGT29_05545, leuC (EGT29_16045), EGT29_16625, leuC (EGT29_21420), EGT29_25765, leuC (EGT29_27890), EGT29_27940; 3-isopropylmalate/(R)-2-methylmalate dehydratase small subunit: EGT29_00590, leuD (EGT29_01590), EGT29_01960, EGT29_05540, leuD (EGT29_16040), EGT29_16630, leuD (EGT29_21415), EGT29_25770, leuD (EGT29_27885). Then: (2R,3S)-3-Isopropylmalate <=> 2-Isopropylmaleate + H2O (R04001, EC 4.2.1.33). Catalysed by 3-isopropylmalate/(R)-2-methylmalate dehydratase large subunit: EGT29_00585, leuC, EGT29_01955, EGT29_05545, EGT29_16625, EGT29_25765, EGT29_27940; 3-isopropylmalate/(R)-2-methylmalate dehydratase small subunit: EGT29_00590, leuD, EGT29_01960, EGT29_05540, EGT29_16630, EGT29_25770.
3) (2R,3S)-3-Isopropylmalate => 4-Methyl-2-oxopentanoate. (2R,3S)-3-Isopropylmalate + NAD+ <=> (2S)-2-Isopropyl-3-oxosuccinate + NADH + H+ (R04426, EC 1.1.1.85). Catalysed by 3-isopropylmalate dehydrogenase: EGT29_11575, leuB (EGT29_16035), EGT29_26755. Then: 4-Methyl-2-oxopentanoate + CO2 <=> (2S)-2-Isopropyl-3-oxosuccinate (R01652). Non-enzymatic.

[Ectoine biosynthesis, aspartate => ectoine (module M00033, complete in this genome)]
1) L-Aspartate => 4-Phospho-L-aspartate. ATP + L-Aspartate <=> ADP + 4-Phospho-L-aspartate (R00480, EC 2.7.2.4). Catalysed by aspartate kinase: EGT29_09760.
2) 4-Phospho-L-aspartate => L-Aspartate 4-semialdehyde. L-Aspartate 4-semialdehyde + Orthophosphate + NADP+ <=> 4-Phospho-L-aspartate + NADPH + H+ (R02291, EC 1.2.1.11). Catalysed by aspartate-semialdehyde dehydrogenase: asd (EGT29_16030).
3) L-Aspartate 4-semialdehyde => L-2,4-Diaminobutanoate. L-Glutamate + L-Aspartate 4-semialdehyde <=> 2-Oxoglutarate + L-2,4-Diaminobutanoate (R06977, EC 2.6.1.76). Catalysed by diaminobutyrate-2-oxoglutarate transaminase: ectB (EGT29_07180).
4) L-2,4-Diaminobutanoate => N(gamma)-Acetyldiaminobutyrate. L-2,4-Diaminobutanoate + Acetyl-CoA <=> N(gamma)-Acetyldiaminobutyrate + CoA (R06978, EC 2.3.1.178). Catalysed by L-2,4-diaminobutyric acid acetyltransferase: ectA (EGT29_07175).
5) N(gamma)-Acetyldiaminobutyrate => Ectoine. N(gamma)-Acetyldiaminobutyrate <=> H2O + Ectoine (R06979, EC 4.2.1.108). Catalysed by L-ectoine synthase: EGT29_07185.

[Isoleucine biosynthesis, pyruvate => 2-oxobutanoate (module M00535, partly present)]
1) Pyruvate => (R)-2-Methylmalate. Reaction R07399. No gene is listed for this step.
2) (R)-2-Methylmalate => 2-Methylmaleate. (R)-2-Methylmalate <=> 2-Methylmaleate + H2O (R03896, EC 4.2.1.35). Catalysed by 3-isopropylmalate/(R)-2-methylmalate dehydratase large subunit: EGT29_00585, leuC, EGT29_01955, EGT29_05545, EGT29_16625, EGT29_25765, EGT29_27940; 3-isopropylmalate/(R)-2-methylmalate dehydratase small subunit: EGT29_00590, leuD, EGT29_01960, EGT29_05540, EGT29_16630, EGT29_25770.
3) 2-Methylmaleate => D-erythro-3-Methylmalate. 2-Methylmaleate + H2O <=> D-erythro-3-Methylmalate (R03898, EC 4.2.1.35). Catalysed by 3-isopropylmalate/(R)-2-methylmalate dehydratase large subunit: EGT29_00585, leuC, EGT29_01955, EGT29_05545, EGT29_16625, EGT29_25765, EGT29_27940; 3-isopropylmalate/(R)-2-methylmalate dehydratase small subunit: EGT29_00590, leuD, EGT29_01960, EGT29_05540, EGT29_16630, EGT29_25770.
4) D-erythro-3-Methylmalate => 2-Oxobutanoate. 2-Oxobutanoate + CO2 + NADH + H+ <=> D-erythro-3-Methylmalate + NAD+ (R00994, EC 1.1.1.85). Catalysed by 3-isopropylmalate dehydrogenase: EGT29_11575, leuB, EGT29_26755.

[Further reactions]
* 2-Oxoglutarate <=> L-Glutamate. L-Alanine + 2-Oxoglutarate <=> Pyruvate + L-Glutamate (R00258, EC 2.6.1.2). Catalysed by alanine-synthesizing transaminase: EGT29_12595.
* 2-Oxoglutarate => Succinyl-CoA. 2-Oxoglutarate + CoA + NAD+ <=> Succinyl-CoA + CO2 + NADH + H+ (R08549, EC 1.2.1.105). Catalysed by 2-oxoglutarate dehydrogenase E1 component: EGT29_12845; dihydrolipoyl dehydrogenase: lpdA (EGT29_11740), lpdA (EGT29_12855); 2-oxoglutarate dehydrogenase E2 component (dihydrolipoamide succinyltransferase): odhB (EGT29_12850).
* 2-Oxoadipate => Glutaryl-CoA. 2-Oxoadipate + CoA + NAD+ <=> Glutaryl-CoA + CO2 + NADH + H+ (R01933, EC 1.2.1.-). Catalysed by dihydrolipoyl dehydrogenase: lpdA; 2-oxoglutarate dehydrogenase E2 component (dihydrolipoamide succinyltransferase): odhB.
* Pyruvate => Acetyl-CoA. Pyruvate + CoA + NAD+ <=> Acetyl-CoA + CO2 + NADH + H+ (R00209, EC 1.2.1.104). Catalysed by pyruvate dehydrogenase E1 component: aceE (EGT29_01140), aceE (EGT29_11730), mdeB (EGT29_13230); dihydrolipoyl dehydrogenase: lpdA; pyruvate dehydrogenase E2 component (dihydrolipoyllysine-residue acetyltransferase): aceF (EGT29_11735).
* 3-Methyl-2-oxobutanoic acid => 2-Methylpropanoyl-CoA. 3-Methyl-2-oxobutanoic acid + CoA + NAD+ <=> 2-Methylpropanoyl-CoA + CO2 + NADH + H+ (R01210, EC 1.2.1.25). Catalysed by dihydrolipoyl dehydrogenase: lpdA.
* 2-Oxobutanoate <=> (S)-2-Aminobutanoate. (S)-2-Aminobutanoate + 2-Oxoglutarate <=> 2-Oxobutanoate + L-Glutamate (R10991, EC 2.6.1.42). Catalysed by branched-chain amino acid aminotransferase: EGT29_06220, EGT29_28150.
* (S)-3-Methyl-2-oxopentanoic acid => (S)-2-Methylbutanoyl-CoA. (S)-3-Methyl-2-oxopentanoic acid + CoA + NAD+ <=> (S)-2-Methylbutanoyl-CoA + CO2 + NADH + H+ (R03171, EC 1.2.1.25). Catalysed by dihydrolipoyl dehydrogenase: lpdA.
* alpha-Isopropylmalate => (2R,3S)-3-Isopropylmalate. (2R,3S)-3-Isopropylmalate <=> alpha-Isopropylmalate (R10170, EC 4.2.1.33). Catalysed by 3-isopropylmalate/(R)-2-methylmalate dehydratase large subunit: EGT29_00585, leuC, EGT29_01955, EGT29_05545, EGT29_16625, EGT29_25765, EGT29_27940; 3-isopropylmalate/(R)-2-methylmalate dehydratase small subunit: EGT29_00590, leuD, EGT29_01960, EGT29_05540, EGT29_16630, EGT29_25770.
* (2R,3S)-3-Isopropylmalate => 4-Methyl-2-oxopentanoate. (2R,3S)-3-Isopropylmalate + NAD+ <=> 4-Methyl-2-oxopentanoate + CO2 + NADH + H+ (R10052, EC 1.1.1.85). Catalysed by 3-isopropylmalate dehydrogenase: EGT29_11575, leuB, EGT29_26755.
* 4-Methyl-2-oxopentanoate <=> L-Leucine. L-Leucine + 2-Oxoglutarate <=> 4-Methyl-2-oxopentanoate + L-Glutamate (R01090, EC 2.6.1.42). Catalysed by branched-chain amino acid aminotransferase: EGT29_06220, EGT29_28150.
* 4-Methyl-2-oxopentanoate => 3-Methylbutanoyl-CoA. 4-Methyl-2-oxopentanoate + CoA + NAD+ <=> 3-Methylbutanoyl-CoA + CO2 + NADH + H+ (R01651, EC 1.2.1.25). Catalysed by dihydrolipoyl dehydrogenase: lpdA.
* L-Alanine <=> Pyruvate. L-Alanine + Glyoxylate <=> Pyruvate + Glycine (R00369, EC 2.6.1.44). Catalysed by alanine-glyoxylate transaminase / serine-glyoxylate transaminase / serine-pyruvate transaminase: EGT29_13880.
* 2-(2'-Methylthio)ethylmalic acid <=> 3-(2'-Methylthio)ethylmalic acid (R08620, EC 4.2.1.170). Catalysed by 3-isopropylmalate/(R)-2-methylmalate dehydratase large subunit: EGT29_00585, leuC, EGT29_01955, EGT29_05545, EGT29_16625, EGT29_25765, EGT29_27940.
* Links 2-Oxo-5-methylthiopentanoic acid and Homomethionine. 2-Oxo-5-methylthiopentanoic acid + L-Amino acid <=> Homomethionine + 2-Oxo acid (R08622, EC 2.6.1.-). Catalysed by branched-chain amino acid aminotransferase: EGT29_06220, EGT29_28150.
* 2-(3'-Methylthio)propylmalic acid <=> 3-(3'-Methylthio)propylmalic acid (R08624, EC 4.2.1.170). Catalysed by 3-isopropylmalate/(R)-2-methylmalate dehydratase large subunit: EGT29_00585, leuC, EGT29_01955, EGT29_05545, EGT29_16625, EGT29_25765, EGT29_27940.
* Links 2-Oxo-6-methylthiohexanoic acid and Dihomomethionine. 2-Oxo-6-methylthiohexanoic acid + L-Amino acid <=> Dihomomethionine + 2-Oxo acid (R08626, EC 2.6.1.-). Catalysed by branched-chain amino acid aminotransferase: EGT29_06220, EGT29_28150.
* 2-(4'-Methylthio)butylmalic acid <=> 3-(4'-Methylthio)butylmalic acid (R08628, EC 4.2.1.170). Catalysed by 3-isopropylmalate/(R)-2-methylmalate dehydratase large subunit: EGT29_00585, leuC, EGT29_01955, EGT29_05545, EGT29_16625, EGT29_25765, EGT29_27940.
* 2-(5'-Methylthio)pentylmalic acid <=> 3-(5'-Methylthio)pentylmalic acid (R08634, EC 4.2.1.170). Catalysed by 3-isopropylmalate/(R)-2-methylmalate dehydratase large subunit: EGT29_00585, leuC, EGT29_01955, EGT29_05545, EGT29_16625, EGT29_25765, EGT29_27940.
* 2-(6'-Methylthio)hexylmalic acid <=> 3-(6'-Methylthio)hexylmalic acid (R08641, EC 4.2.1.170). Catalysed by 3-isopropylmalate/(R)-2-methylmalate dehydratase large subunit: EGT29_00585, leuC, EGT29_01955, EGT29_05545, EGT29_16625, EGT29_25765, EGT29_27940.
* 2-(7'-Methylthio)heptylmalic acid <=> 3-(7'-Methylthio)heptylmalic acid (R08645, EC 4.2.1.170). Catalysed by 3-isopropylmalate/(R)-2-methylmalate dehydratase large subunit: EGT29_00585, leuC, EGT29_01955, EGT29_05545, EGT29_16625, EGT29_25765, EGT29_27940.

[Modules complete in this genome]
* Valine/isoleucine biosynthesis, pyruvate => valine / 2-oxobutanoate => isoleucine (M00019)
* Ornithine biosynthesis, glutamate => ornithine (M00028)
* Ectoine biosynthesis, aspartate => ectoine (M00033)
* Citrate cycle, first carbon oxidation, oxaloacetate => 2-oxoglutarate (M00010)
* Citrate cycle, second carbon oxidation, 2-oxoglutarate => oxaloacetate (M00011)
* Leucine biosynthesis, 2-oxoisovalerate => 2-oxoisocaproate (M00432)
* Pyruvate oxidation, pyruvate => acetyl-CoA (M00307)
